One subsystem of Path2Models BMID000000142453, a genome-scale metabolic model of Alteromonas macleodii (strain Black Sea 11): 20 reactions and 13 genes.
The model assigns no subsystems; reactions are grouped by the KEGG pathway of their KEGG reaction, so a group may be only a fragment of its pathway. Arrows are two-way because the pipeline did not curate directions.

1. butanoyl-CoA:acetyl-CoA C-butanoyltransferase, EC 2.3.1.155, 2.3.1.16, 2.3.1.9
   CoA + 3-oxohexanoyl-CoA <-> acetyl-CoA(4-) + butanoyl-CoA  (intracellular)
   Genes: AMBLS11_07660 or AMBLS11_07985
   KEGG R01177

2. (S)-hydroxyhexanoyl-CoA:NAD+ oxidoreductase, EC 1.1.1.211, 1.1.1.35
   H(+) + NADH(2-) + 3-oxohexanoyl-CoA <-> (S)-3-hydroxyhexanoyl-CoA + NAD(+)  (intracellular)
   Genes: AMBLS11_02585 or AMBLS11_05865 or AMBLS11_07980
   KEGG R04748

3. (S)-Hydroxyhexanoyl-CoA hydro-lyase, EC 4.2.1.-, 4.2.1.17, 4.2.1.74
   H2O + trans-hex-2-enoyl-CoA <-> (S)-3-hydroxyhexanoyl-CoA  (intracellular)
   Genes: AMBLS11_02585 or AMBLS11_05865 or AMBLS11_11620 or AMBLS11_13355
   KEGG R04749

4. (S)-hydroxyoctanoyl-CoA:NAD+ oxidoreductase, EC 1.1.1.211, 1.1.1.35
   H(+) + NADH(2-) + 3-oxooctanoyl-CoA <-> (S)-3-hydroxyoctanoyl-CoA + NAD(+)  (intracellular)
   Genes: AMBLS11_02585 or AMBLS11_05865 or AMBLS11_07980
   KEGG R04745

5. (S)-Hydroxyoctanoyl-CoA hydro-lyase, EC 4.2.1.17, 4.2.1.74
   H2O + trans-oct-2-enoyl-CoA <-> (S)-3-hydroxyoctanoyl-CoA  (intracellular)
   Genes: AMBLS11_02585 or AMBLS11_05865 or AMBLS11_11620 or AMBLS11_13355
   KEGG R04746

6. (S)-hydroxydecanoyl-CoA:NAD+ oxidoreductase, EC 1.1.1.211, 1.1.1.35
   H(+) + NADH(2-) + 3-oxodecanoyl-CoA <-> (S)-3-hydroxydecanoyl-CoA + NAD(+)  (intracellular)
   Genes: AMBLS11_02585 or AMBLS11_05865 or AMBLS11_07980
   KEGG R04743

7. (S)-Hydroxydecanoyl-CoA hydro-lyase, EC 4.2.1.17, 4.2.1.74
   H2O + trans-dec-2-enoyl-CoA <-> (S)-3-hydroxydecanoyl-CoA  (intracellular)
   Genes: AMBLS11_02585 or AMBLS11_05865 or AMBLS11_11620 or AMBLS11_13355
   KEGG R04744

8. (S)-3-hydroxydodecanoyl-CoA:NAD+ oxidoreductase, EC 1.1.1.211, 1.1.1.35
   H(+) + NADH(2-) + 3-oxolauroyl-CoA <-> (S)-3-hydroxylauroyl-CoA + NAD(+)  (intracellular)
   Genes: AMBLS11_02585 or AMBLS11_05865 or AMBLS11_07980
   KEGG R04741

9. (S)-3-Hydroxydodecanoyl-CoA hydro-lyase, EC 4.2.1.17, 4.2.1.74
   H2O + trans-dodec-2-enoyl-CoA(4-) <-> (S)-3-hydroxylauroyl-CoA  (intracellular)
   Genes: AMBLS11_02585 or AMBLS11_05865 or AMBLS11_11620 or AMBLS11_13355
   KEGG R04170

10. (S)-3-Hydroxytetradecanoyl-CoA:NAD+ oxidoreductase, EC 1.1.1.211, 1.1.1.35
   H(+) + NADH(2-) + 3-oxotetradecanoyl-CoA <-> (S)-3-hydroxytetradecanoyl-CoA + NAD(+)  (intracellular)
   Genes: AMBLS11_02585 or AMBLS11_05865 or AMBLS11_07980
   KEGG R04739

11. (S)-3-Hydroxytetradecanoyl-CoA hydro-lyase, EC 4.2.1.17, 4.2.1.74
   H2O + trans-tetradec-2-enoyl-CoA <-> (S)-3-hydroxytetradecanoyl-CoA  (intracellular)
   Genes: AMBLS11_02585 or AMBLS11_05865 or AMBLS11_11620 or AMBLS11_13355
   KEGG R04740

12. (S)-3-Hydroxyhexadecanoyl-CoA:NAD+ oxidoreductase, EC 1.1.1.211, 1.1.1.35
   H(+) + NADH(2-) + 3-oxopalmitoyl-CoA(4-) <-> NAD(+) + (S)-3-hydroxypalmitoyl-CoA  (intracellular)
   Genes: AMBLS11_02585 or AMBLS11_05865 or AMBLS11_07980
   KEGG R04737

13. (S)-3-Hydroxyhexadecanoyl-CoA hydro-lyase, EC 4.2.1.17, 4.2.1.74
   H2O + (E)-hexadec-2-enoyl-CoA <-> (S)-3-hydroxypalmitoyl-CoA  (intracellular)
   Genes: AMBLS11_02585 or AMBLS11_05865 or AMBLS11_11620 or AMBLS11_13355
   KEGG R04738

14. hexadecanoyl-CoA:NADP+ trans-2-oxidoreductase, EC 1.3.1.38, 1.3.1.8
   H(+) + (E)-hexadec-2-enoyl-CoA + NADPH <-> NADP(+) + palmitoyl-CoA  (intracellular)
   Genes: AMBLS11_10030
   KEGG R01278

15. trans-Tetradec-2-enoyl-CoA reductase, EC 1.3.1.38, 1.3.1.8
   H(+) + NADPH + trans-tetradec-2-enoyl-CoA <-> myristoyl-CoA(4-) + NADP(+)  (intracellular)
   Genes: AMBLS11_10030
   KEGG R03989

16. trans-Dodec-2-enoyl-CoA reductase, EC 1.3.1.38, 1.3.1.8
   H(+) + NADPH + trans-dodec-2-enoyl-CoA(4-) <-> lauroyl-CoA(4-) + NADP(+)  (intracellular)
   Genes: AMBLS11_10030
   KEGG R03856

17. trans-Dec-2-enoyl-CoA reductase, EC 1.3.1.38, 1.3.1.8
   H(+) + trans-dec-2-enoyl-CoA + NADPH <-> decanoyl-CoA + NADP(+)  (intracellular)
   Genes: AMBLS11_10030
   KEGG R04753

18. trans-Oct-2-enoyl-CoA reductase, EC 1.3.1.38, 1.3.1.8
   H(+) + NADPH + trans-oct-2-enoyl-CoA <-> octanoyl-CoA(4-) + NADP(+)  (intracellular)
   Genes: AMBLS11_10030
   KEGG R03776

19. trans-Hex-2-enoyl-CoA reductase, EC 1.3.1.38, 1.3.1.8
   H(+) + NADPH + trans-hex-2-enoyl-CoA <-> NADP(+) + hexanoyl-CoA  (intracellular)
   Genes: AMBLS11_10030
   KEGG R06985

20. Palmitoyl-CoA hydrolase, EC 3.1.2.2, 3.1.2.22
   H2O + palmitoyl-CoA <-> H(+) + palmitate + CoA  (intracellular)
   Genes: AMBLS11_09300 or AMBLS11_06460 or AMBLS11_03280 or AMBLS11_11530 or AMBLS11_11725
   KEGG R01274

Genes: AMBLS11_07660, AMBLS11_07985, AMBLS11_02585, AMBLS11_05865, AMBLS11_07980, AMBLS11_11620, AMBLS11_13355, AMBLS11_09300, AMBLS11_06460, AMBLS11_03280, AMBLS11_11530, AMBLS11_11725, AMBLS11_10030

Subsystem: Fatty acid elongation